G177_gf (liaochen1988/Deep_learning_metabolomics_Sergei): Reactions with no subsystem
Organism: an organism or community that the file does not name
6 reactions.

- CTP + H2O → Ammonia + UTP in the cytosol. DCTP deaminase, no gene assigned.
- 0.000223 10-Formyltetrahydrofolate + 0.513689 L-Alanine + 0.000223 S-Adenosyl-L-methionine + 0.295792 L-Arginine + 0.241055 L-Asparagine + 0.241055 L-Aspartate + 54.1248 ATP + 0.005205 Calcium + 0.005205 Chloride + 0.000576 CoA + 0.0001 Co2+ + 0.133508 CTP + 0.000709 Copper + 0.09158 L-Cysteine + 0.026166 DATP + 0.027017 DCTP + 0.027017 DGTP + 0.026166 DTTP + 0.000223 FAD + 0.006715 Fe2+ + 0.007808 Iron (Fe3+) + 0.26316 L-Glutamine + 0.26316 L-Glutamate + 0.612638 Glycine + 0.215096 GTP + 48.6015 H2O + 0.094738 L-Histidine + 0.290529 L-Isoleucine + 0.195193 Potassium + 0.450531 L-Leucine + 0.343161 L-Lysine + 0.153686 L-Methionine + 0.008675 Magnesium + 0.000223 5,10-Methylenetetrahydrofolate + 0.000691 Manganese + 0.0001 Menaquinol 8 + 0.001831 NAD+ + 0.000447 NADP+ + 0.185265 L-Phenylalanine + 0.221055 L-Proline + 0.000223 Pyridoxal 5'-phosphate + 0.000223 Riboflavin C17H20N4O6 + 0.215792 L-Serine + 0.004338 Sulfate + 0.000223 5,6,7,8-Tetrahydrofolate + 0.000223 Thiamine diphosphate + 0.253687 L-Threonine + 0.056843 L-Tryptophan + 0.137896 L-Tyrosine + 0.1 Undecaprenyl-diphospho-N-acetylmuramoyl-(N-acetylglucosamine)-L-ala-D-glu-meso-2,6-diaminopimeloyl-D-ala-D-ala + 0.144104 UTP + 0.423162 L-Valine + 0.000341 Zinc → 53.95 ADP + 53.95 H+ + 53.9457 Phosphate + 0.773903 Diphosphate in the cytosol. Biomass reaction, no gene assigned.
- Dihydromonapterin + H+ + NADH → NAD+ + Tetrahydromonapterin in the cytosol. Dihydromonapterin reductase, no gene assigned.
- 1,4-Dihydroxy-2-naphthoate + NAD+ + All-trans-Octaprenyl diphosphate → 2-Demethylmenaquinone 8 + CO2 + NADH + Diphosphate in the cytosol. 1 4 dihydroxy 2 naphthoate octaprenyltransferase, no gene assigned.
- Glutaredoxin (oxidized) + 2 Reduced glutathione → Glutaredoxin (reduced) + Oxidized glutathione in the cytosol. Glutaredoxin reductase (EC 1.8.4.2), no gene assigned.
- Chorismate + Ammonia → Anthranilate + H2O + Pyruvate in the cytosol. Anthranilate synthase (NH3), no gene assigned.